Path2Models BMID000000142079: Nitrogen metabolism
Organism: Alistipes shahii WAL 8301
7 reactions and 6 genes.
The model assigns no subsystems; reactions are grouped by the KEGG pathway of their KEGG reaction, so a group may be only a fragment of its pathway. Arrows are two-way because the pipeline did not curate directions.

1. L-Glutamate:ammonia ligase (ADP-forming), EC 6.3.1.2
   H(+) + L-glutamine zwitterion + ADP + phosphate <-> NH4(+) + ATP + L-glutamate  (intracellular)
   Genes: AL1_29910 or AL1_03000

2. L-Glutamate:NADP+ oxidoreductase (deaminating), EC 1.4.1.13, 1.4.1.2, 1.4.1.3, 1.4.1.4
   H2O + NADP(+) + L-glutamate <-> H(+) + NH4(+) + 2-oxoglutarate + NADPH  (intracellular)
   Genes: AL1_21640 or AL1_30510 or AL1_26810

3. L-glutamate:NAD+ oxidoreductase (deaminating), EC 1.4.1.2, 1.4.1.3, 1.4.1.4
   H2O + NAD(+) + L-glutamate <-> H(+) + NADH(2-) + NH4(+) + 2-oxoglutarate  (intracellular)
   Genes: AL1_21640 or AL1_30510 or AL1_26810

4. L-glutamate:NAD+ oxidoreductase (transaminating), EC 1.4.1.14
   H(+) + NADH(2-) + 2-oxoglutarate + L-glutamine zwitterion <-> NAD(+) + 2 L-glutamate  (intracellular)
   Genes: AL1_21640 or AL1_26810 or AL1_30510

5. L-Glutamate:NADP+ oxidoreductase (transaminating), EC 1.4.1.13
   H(+) + 2-oxoglutarate + L-glutamine zwitterion + NADPH <-> NADP(+) + 2 L-glutamate  (intracellular)
   Genes: AL1_21640 or AL1_26810 or AL1_30510

6. Reduced flavodoxin:dinitrogen oxidoreductase (ATP-hydrolysing), EC 1.19.6.1
   H2O + ATP + 6 a reduced flavodoxin + dinitrogen <-> 2 NH4(+) + 6 an oxidized flavodoxin + ADP + phosphate  (intracellular)
   Genes: AL1_27600

7. reduced ferredoxin:dinitrogen oxidoreductase (ATP-hydrolysing), EC 1.18.6.1
   8 H(+) + 8 reduced ferredoxin + 16 H2O + 16 ATP + dinitrogen <-> 2 NH4(+) + 8 oxidized ferredoxin + 16 ADP + 16 phosphate + H2  (intracellular)
   Genes: AL1_27600